One subsystem of 1321780.0 (lanl/friendlyNets), a genome-scale metabolic model of Mitsuokella sp. oral taxon 131: 22 reactions and 21 genes.
The model file names no subsystems; reactions are grouped by the subsystem or pathway that their identifiers have in BiGG, VMH, KEGG or MetaCyc, so a group may be only a fragment of its pathway.

1. acetyl-CoA:L-serine O-acetyltransferase, EC 2.3.1.30
   Acetyl-CoA + L-Serine => CoA + O-Acetyl-L-serine  (cytosol)
   Genes: ERL25258.1

2. O3-acetyl-L-serine:hydrogen-sulfide 2-amino-2-carboxyethyltransferase, EC 2.5.1.47, 2.5.1.65
   H2S + O-Acetyl-L-serine => Acetate + L-Cysteine  (cytosol)
   Genes: ERL05465.1

3. O-Acetyl-L-homoserine succinate-lyase (adding cysteine), EC 2.5.1.48
   L-Cysteine + O-Acetyl-L-homoserine <=> Acetate + H+ + Cystathionine  (cytosol)
   Genes: ERL03438.1

4. RXN-721
   L-Cysteine + O-Acetyl-L-homoserine <=> (2R)-2-azaniumyl-4-{[(2R)-2-azaniumyl-2-carboxylatoethyl]sulfanyl}butanoate + Acetate + H+  (cytosol)
   Genes: ERL03438.1

5. O-Succinyl-L-homoserine succinate-lyase (adding cysteine), EC 2.5.1.48, 4.2.99.9
   L-Cysteine + O-Succinyl-L-homoserine <=> Succinate + H+ + (2R)-2-azaniumyl-4-{[(2R)-2-azaniumyl-2-carboxylatoethyl]sulfanyl}butanoate  (cytosol)
   Genes: ERL03438.1 or ERL03673.1

6. L-Cysteine:2-oxoglutarate aminotransferase, EC 2.6.1.1, 2.6.1.3
   2-Oxoglutarate + L-Cysteine <=> Mercaptopyruvate + L-Glutamate  (cytosol)
   Genes: ERL03310.1 or ERL05630.1 or ERL25210.1 or ERL05107.1 or ERL05066.1 or ERL04091.1

7. 3-Mercaptopyruvate:cyanide sulfurtransferase, EC 2.8.1.2
   Sulfite + Mercaptopyruvate => Pyruvate + H2S2O3  (cytosol)

8. O-acetyl-L-homoserine acetate-lyase (L-homocysteine forming)
   O-Acetyl-L-homoserine + H2S2O3 + trdrd => Acetate + H+ + Sulfite + Homocysteine + trdox  (cytosol)
   Genes: ERL03673.1

9. 5-Methyltetrahydrofolate:L-homocysteine S-methyltransferase, EC 2.1.1.13
   5-Methyltetrahydrofolate + Homocysteine <=> L-Methionine + Tetrahydrofolate  (cytosol)
   Genes: ERL25380.1 or ERL25383.1

10. ATP:L-methionine S-adenosyltransferase, EC 2.5.1.6
   H2O + ATP + L-Methionine => Phosphate + PPi + S-Adenosyl-L-methionine + H+  (cytosol)
   Genes: ERL04282.1

11. S-adenosyl-L-methionine carboxy-lyase [(5-deoxy-5-adenosyl)(3-aminopropyl)methylsulfonium-forming], EC 4.1.1.50
   S-Adenosyl-L-methionine + H+ => CO2 + S-Adenosylmethioninamine  (cytosol)
   Genes: ERL03855.1 or ERL25314.1

12. S-Adenosylmethioninamine:putrescine 3-aminopropyltransferase, EC 2.5.1.16
   S-Adenosylmethioninamine + Putrescine => 5-Methylthioadenosine + Spermidine + H+  (cytosol)
   Genes: ERL03857.1

13. S-adenosyl-L-methionine:premithramycin-A3' C-methyltransferase, EC 2.1.1.-
   S-Adenosyl-L-methionine => S-Adenosyl-homocysteine + H+  (cytosol)

14. S-Adenosyl-L-homocysteine hydrolase, EC 3.3.1.1
   H2O + S-Adenosyl-homocysteine <=> Homocysteine + Adenosine  (cytosol)
   Genes: ERL05208.1

15. L-methionine:oxidized-thioredoxin S-oxidoreductase, EC 1.8.4.13, 1.8.4.14
   H2O + L-Methionine + trdox <=> L-Methionine S-oxide + trdrd  (cytosol)
   Genes: ERL05913.1

16. L-cysteine:NAD+ oxidoreductase, EC 1.8.1.6
   NAD + 2 L-Cysteine => NADH + H+ + L-Cystine  (cytosol)

17. ATP:S5-methyl-5-thio-D-ribose 1-phosphotransferase, EC 2.7.1.100
   5-Methylthio-D-ribose + ATP => ADP + H+ + methylthioribose-1-phosphate  (cytosol)
   Genes: ERL05658.1

18. 5-Methylthio-5-deoxy-D-ribose-1-phosphate ketol-isomerase, EC 5.3.1.23
   methylthioribose-1-phosphate <=> methylthioribulose-1-phosphate  (cytosol)
   Genes: ERL05659.1

19. O-acetyl-L-homoserine:hydrogen sulfide S-(3-amino-3-carboxypropyl)transferase, EC 2.5.1.49, 4.2.99.10
   H2S + O-Acetyl-L-homoserine => Acetate + Homocysteine  (cytosol)
   Genes: ERL03673.1

20. Succinyl-CoA:L-homoserine O-succinyltransferase, EC 2.3.1.46
   Succinyl-CoA + L-Homoserine => CoA + O-Succinyl-L-homoserine  (cytosol)
   Genes: ERL04946.1

21. O4-succinyl-L-homoserine:hydrogen sulfide S-(3-amino-3-carboxypropyl)transferase, EC 2.5.1.-, 2.5.1.48
   O-Succinyl-L-homoserine + H2S => Homocysteine + Succinate  (cytosol)
   Genes: ERL03438.1 or ERL03673.1

22. O-Succinyl-L-homoserine succinate-lyase (deaminating; 2-oxobutanoate-forming), EC 2.5.1.48, 4.3.1.-
   H2O + O-Succinyl-L-homoserine => NH3 + Succinate + H+ + 2-Oxobutyrate  (cytosol)
   Genes: ERL03438.1

Genes: ERL25258.1, ERL05465.1, ERL05659.1, ERL03438.1, ERL03673.1, ERL04282.1, ERL03310.1, ERL05630.1, ERL25210.1, ERL05107.1, ERL05066.1, ERL04091.1, ERL05658.1, ERL05913.1, ERL25380.1, ERL25383.1, ERL03857.1, ERL05208.1, ERL04946.1, ERL03855.1, ERL25314.1

Subsystem: Cysteine and methionine metabolism